469618.10 (emmamglass/PATHGENN): Nicotinate and nicotinamide metabolism
Organism: Fusobacterium varium ATCC 27725
18 reactions and 18 genes.
The model file names no subsystems; reactions are grouped by the subsystem or pathway that their identifiers have in BiGG, VMH, KEGG or MetaCyc, so a group may be only a fragment of its pathway.
Gene identifiers with a prefix, such as bhu:bhn_I2652, appear to be sequence matches in KEGG and can belong to other species.

reaction | equation | compartment | EC | gene rule | PMID
NAD diphosphatase | H2O + NAD -> Nicotinamide ribonucleotide + AMP + 2 H+ | cytosol | 3.6.1.22, 3.6.1.9 | bhu:bhn_I2652 or hyt:HXX25_04770 | -
Atp:Nicotinamide-Nucleotide Adenylyltransferase, Nucleus | ATP + Nicotinamide ribonucleotide <-> NAD + PPi | cytosol | 2.7.7.1, 2.7.7.18 | smf:Smon_0517 or clt:CM240_1495 or fva:FV113G1_27690 | -
ATP:N-ribosylnicotinamide 5'-phosphotransferase | N-Ribosylnicotinamide + ATP <-> ADP + H+ + Nicotinamide ribonucleotide | cytosol | 2.7.1.22 | smf:Smon_0517 | -
Nicotinamide-D-ribonucleotide amidohydrolase | H2O + Nicotinamide ribonucleotide <-> NH3 + Nicotinate ribonucleotide | cytosol | 3.5.1.42 | fva:FV113G1_04960 | -
Deamino-NAD+ nucleotidohydrolase | Deamido-NAD + H2O <-> Nicotinate ribonucleotide + AMP + 2 H+ | cytosol | 3.6.1.22, 3.6.1.9 | bhu:bhn_I2652 or hyt:HXX25_04770 | -
Atp:Nicotinamide-Nucleotide Adenylyltransferase, Nucleus | ATP + Nicotinate ribonucleotide -> PPi + Deamido-NAD | cytosol | 2.7.7.1, 2.7.7.18 | smf:Smon_0517 or clt:CM240_1495 or fva:FV113G1_27690 | -
Nad(+) Synthetase | ATP + NH3 + Deamido-NAD -> NAD + PPi + AMP + 2 H+ | cytosol | 6.3.1.5, 6.3.5.1 | fva:FV113G1_04230 | -
Nad(+) Synthase (Glutamine-Hydrolysing) | H2O + ATP + L-Glutamine + Deamido-NAD -> NAD + PPi + AMP + L-Glutamate + 2 H+ | cytosol | 6.3.5.1 | bts:Btus_0976 | -
Nicotinate Phosphoribosyltransferase | PPi + Nicotinate ribonucleotide <-> PRPP + Niacin | cytosol | 2.4.2.11 | aaxa:NCTC10138_01451 or ful:C4N20_10485 | -
Nicotinamidase | Nicotinamide + H2O <-> Niacin + NH3 | cytosol | 3.5.1.19, 3.5.1.4 | ful:C4N20_06840 | -
Nicotinate D-ribonucleoside:orthophosphate ribosyltransferase | Nicotinate D-ribonucleoside + Phosphate <-> H+ + Niacin + Ribose 1-phosphate | cytosol | 2.4.2.1 | fva:FV113G1_32880 | -
N-Ribosylnicotinamide:orthophosphate ribosyltransferase | Phosphate + N-Ribosylnicotinamide <-> H+ + Nicotinamide + Ribose 1-phosphate | cytosol | 2.4.2.1 | fva:FV113G1_32880 | -
Nicotinate D-ribonucleotide phosphohydrolase | H2O + Nicotinate ribonucleotide -> Phosphate + Nicotinate D-ribonucleoside | cytosol | 3.1.3.5 | fva:FV113G1_04440 | -
Nicotinamide ribonucleotide phosphohydrolase | H2O + Nicotinamide ribonucleotide <-> Phosphate + N-Ribosylnicotinamide | cytosol | 3.1.3.5 | fva:FV113G1_04440 | -
2,5-Dihydroxypyridine:Oxygen 5,6-Oxidoreductase | 2,5-Dihydroxypyridine + O2 -> N-Formyl maleamic acid + H+ | cytosol | 1.13.11.9 | ful:C4N20_03270 or has:Halsa_0295 | -
Rxnbwi-19.X | ATP + NAD <-> NADP + ADP + H+ | cytosol | 2.7.1.23 | fva:FV113G1_02570 | -
L-Aspartate Oxidase | O2 + L-Aspartate -> H2O2 + Iminoaspartate | cytosol | 1.4.3.16 | ful:C4N20_03260 | -
Quinolinate Synthase | Glycerone-phosphate + Iminoaspartate -> Quinolinate + 2 H2O + Phosphate + H+ | cytosol | 2.5.1.72 | ful:C4N20_03265 | -